Peptidoglycan biosynthesis in Clostridium ljungdahlii
Subsystem of Clostridium_39 (cgj-tang/MAMBO_MCMC_run), a genome-scale metabolic model of Clostridium ljungdahlii. It holds 6 reactions and 5 genes.
The model file names no subsystems; reactions are grouped by the subsystem or pathway that their identifiers have in BiGG, VMH, KEGG or MetaCyc, so a group may be only a fragment of its pathway.

1. UDP N acetylmuramoyl L alanyl D glutamate L lysine gamma ligase ADP forming, EC 6.3.2.7
   ATP + L-Lysine + UDP-N-acetylmuramoyl-L-alanyl-D-glutamate ⇌ ADP + Phosphate + H+ + UDP-N-acetylmuramoyl-L-alanyl-D-glutamyl-L-lysine  (cytosol_0)
   Genes: fig|1538.8.peg.2182

2. Undecaprenyl-diphosphate phosphohydrolase, EC 3.6.1.27
   H2O + Bactoprenyl diphosphate → Phosphate + 2 H+ + Undecaprenylphosphate  (cytosol_0)
   Genes: (fig|1538.8.peg.1569) or (fig|1538.8.peg.599)

3. UDPMurAcoyl L Ala D gamma Glu L Lys D Ala D Ala undecaprenyl phosphate phospho N acetylmuramoyl pentapeptide transferase, EC 2.7.8.13
   Undecaprenylphosphate + UDPMurAc(oyl-L-Ala-D-gamma-Glu-L-Lys-D-Ala-D-Ala) ⇌ UMP + MurAc(oyl-L-Ala-D-gamma-Glu-L-Lys-D-Ala-D-Ala)-diphospho- undecaprenol  (cytosol_0)
   Genes: fig|1538.8.peg.1026

4. UDP N acetylmuramoyl L alanyl gamma D glutamyl meso 2 6 diaminopimeloyl D alanyl D alanine undecaprenyl phosphate phospho N acetylmuramoyl pentapeptide transferase, EC 2.7.8.13
   Undecaprenylphosphate + UDP-N-acetylmuramoyl-L-alanyl-D-glutamyl-6-carboxy-L-lysyl-D-alanyl- D-alanine ⇌ UMP + Undecaprenyl-diphospho-N-acetylmuramoyl-L-alanyl-D-glutamyl-meso-2-6-diaminopimeloyl-D-alanyl-D-alanine  (cytosol_0)
   Genes: fig|1538.8.peg.1026

5. UDP N acetyl D glucosamine undecaprenyl diphospho N acetylmuramoyl L alanyl gamma D glutamyl meso 2 6 diaminopimeloyl D alanyl D alanine 4 beta N acetylglucosaminlytransferase, EC 2.4.1.227
   UDP-N-acetylglucosamine + Undecaprenyl-diphospho-N-acetylmuramoyl-L-alanyl-D-glutamyl-meso-2-6-diaminopimeloyl-D-alanyl-D-alanine ⇌ UDP + Undecaprenyl-diphospho-N-acetylmuramoyl--N-acetylglucosamine-L-ala-D-glu-meso-2-6-diaminopimeloyl-D-ala-D-ala  (cytosol_0)
   Genes: fig|1538.8.peg.900

6. UDP N acetyl D glucosamine N acetyl alpha D muramyloyl L Ala gamma D Glu L Lys D Ala D Ala diphosphoundecaprenol 4 beta N acetylglucosaminlytransferase, EC 2.4.1.227
   UDP-N-acetylglucosamine + MurAc(oyl-L-Ala-D-gamma-Glu-L-Lys-D-Ala-D-Ala)-diphospho- undecaprenol ⇌ UDP + Undecaprenyl-diphospho-N-acetylmuramoyl-(N-acetylglucosamine)-L-alanyl-gamma-D-glutamyl-L-lysyl-D-alanyl-D-alanine  (cytosol_0)
   Genes: fig|1538.8.peg.900